SRR9222046.asm1 (Gibbons-Lab/2021_microbiome_course_data): Reactions with no subsystem
Organism: an organism or community that the file does not name
40 reactions and 30 genes.

1. Aryl alcohol dehydrogenase (AALDH)
   Nicotinamide adenine dinucleotide - reduced + Phenylacetaldehyde <-> Nicotinamide adenine dinucleotide + Phenylethyl alcohol  (cytosol)
   Genes: k141_18_57

2. Acetyl diaminopimelate deacetylase (ADPDS)
   N6 Acetyl LL 2 6 diaminoheptanedioate + H2O + H+ -> LL-2,6-Diaminoheptanedioate + Acetate  (cytosol)
   Genes: k141_59_34

3. Metb1 (rev) (METB2)
   O Acetyl L homoserine + L-Cysteine <-> Acetate + L-Cystathionine + H+  (cytosol)
   Genes: k141_54_19

4. Phosphoribosylaminoimidazole carboxylase (AIRCra)
   5-amino-1-(5-phospho-D-ribosyl)imidazole + ATP + CO2 + H2O -> 5-Carboxyamino-1-(5-phospho-D-ribosyl)imidazole + ADP + 2 H+ + Phosphate  (cytosol)
   Genes: k141_41_19

5. Phosphoribosylaminoimidazole carboxymutase (AIRCrb)
   5-Carboxyamino-1-(5-phospho-D-ribosyl)imidazole -> 5-amino-1-(5-phospho-D-ribosyl)imidazole-4-carboxylate  (cytosol)
   Genes: k141_41_18

6. Anthranilate synthase (NH3) (ANSN)
   Chorismate + Ammonia -> Anthranilate + H2O + Pyruvate  (cytosol)
   Genes: k141_2_71 and k141_2_72

7. Pyruvate acetaldehydetransferase (decarboxylating) (ACLSa_1)
   2 H+ + Pyruvate + Thiamine diphosphate -> 2-(alpha-Hydroxyethyl)thiamine diphosphate + CO2  (cytosol)
   Genes: k141_18_85 and k141_59_70 and k141_59_71

8. 2-aceto-2-hydroxybutanoate synthase (ACHBS2)
   2-(alpha-Hydroxyethyl)thiamine diphosphate + 2-Oxobutanoate -> (S)-2-Aceto-2-hydroxybutanoate + H+ + Thiamine diphosphate  (cytosol)
   Genes: k141_18_85 and k141_59_70 and k141_59_71

9. PDC
   2-(alpha-Hydroxyethyl)thiamine diphosphate <-> Acetaldehyde + Thiamine diphosphate  (cytosol)

10. Biomass reaction (Growth)
   0.000223 10-Formyltetrahydrofolate + 0.513689 L-Alanine + 0.000223 S-Adenosyl-L-methionine + 0.295792 L-Arginine + 0.241055 L-Asparagine + 0.241055 L-Aspartate + 54.1248 ATP + 0.005205 Calcium + 0.005205 Chloride + 0.000576 Coenzyme A + 0.0001 Co2+ + 0.133508 CTP + 0.000709 Copper + 0.09158 L-Cysteine + 0.026166 DATP + 0.027017 DCTP + 0.027017 DGTP + 0.026166 DTTP + 0.000223 Flavin adenine dinucleotide oxidized + 0.006715 Fe2+ + 0.007808 Iron (Fe3+) + 0.26316 L-Glutamine + 0.26316 L-Glutamate + 0.612638 Glycine + 0.215096 GTP + 48.6015 H2O + 0.094738 L-Histidine + 0.290529 L-Isoleucine + 0.195193 Potassium + 0.450531 L-Leucine + 0.343161 L-Lysine + 0.153686 L-Methionine + 0.008675 Magnesium + 0.000223 5,10-Methylenetetrahydrofolate + 0.000691 Manganese + 0.0001 Menaquinol 8 + 0.001831 Nicotinamide adenine dinucleotide + 0.000447 Nicotinamide adenine dinucleotide phosphate + 0.185265 L-Phenylalanine + 0.221055 L-Proline + 0.000223 Pyridoxal 5'-phosphate + 0.000223 Riboflavin C17H20N4O6 + 0.215792 L-Serine + 0.004338 Sulfate + 0.000223 5,6,7,8-Tetrahydrofolate + 0.000223 Thiamine diphosphate + 0.253687 L-Threonine + 0.056843 L-Tryptophan + 0.137896 L-Tyrosine + 0.1 Undecaprenyl-diphospho-N-acetylmuramoyl-(N-acetylglucosamine)-L-ala-D-glu-meso-2,6-diaminopimeloyl-D-ala-D-ala + 0.144104 UTP + 0.423162 L-Valine + 0.000341 Zinc -> 53.95 ADP + 53.95 H+ + 53.9457 Phosphate + 0.773903 Diphosphate  (cytosol)

11. Acetolactate synthase (ACLSb_1)
   2-(alpha-Hydroxyethyl)thiamine diphosphate + Pyruvate -> (S)-2-Acetolactate + H+ + Thiamine diphosphate  (cytosol)
   Genes: k141_18_85 and k141_59_70 and k141_59_71

12. L-alanine dehydrogenase (ALAD_L2)
   2 H+ + Nicotinamide adenine dinucleotide - reduced + Ammonia + Pyruvate -> L-Alanine + H2O + Nicotinamide adenine dinucleotide  (cytosol)
   Genes: k141_49_179

13. CTP synthase (NH3) (CTPS1_2)
   ATP + Ammonia + UTP -> ADP + CTP + H+ + Phosphate  (cytosol)
   Genes: k141_54_192

14. Cysteine lyase (nadph) (CYSLY3)
   L-Cysteine + H+ + Nicotinamide adenine dinucleotide phosphate - reduced -> L-Alanine + Hydrogen sulfide + Nicotinamide adenine dinucleotide phosphate  (cytosol)
   Genes: k141_54_167

15. DCMP deaminase (DCMPDA_1)
   DCMP + H2O -> DUMP + Ammonia  (cytosol)
   Genes: k141_27_51

16. 1 4 dihydroxy 2 naphthoate octaprenyltransferase (DHNAOT_1)
   1,4-Dihydroxy-2-naphthoate + Nicotinamide adenine dinucleotide + All-trans-Octaprenyl diphosphate -> 2-Demethylmenaquinone 8 + CO2 + Nicotinamide adenine dinucleotide - reduced + Diphosphate  (cytosol)

17. Glutamine synthetase (GLNS_1)
   ATP + L-Glutamate + Ammonia -> ADP + L-Glutamine + Phosphate  (cytosol)
   Genes: k141_27_16

18. Glutamyl tRNA synthetase (GLUTRS_2)
   ATP + L-Glutamate + TRNA (Glu) -> AMP + L-Glutamyl-tRNA(Glu) + Diphosphate  (cytosol)
   Genes: k141_59_16

19. Glycine oxidoreductase (NADH) (GOR1)
   Glyoxylate + 2 H+ + Nicotinamide adenine dinucleotide - reduced + Ammonia -> Glycine + H2O + Nicotinamide adenine dinucleotide  (cytosol)
   Genes: k141_49_179

20. Glutaredoxin reductase (GRXR), EC 1.8.4.2
   Glutaredoxin (oxidized) + 2 Reduced glutathione -> Glutaredoxin (reduced) + Oxidized glutathione  (cytosol)

21. Carboxylic acid dissociation (H2CO3D2)
   H+ + Bicarbonate <-> Carbonic acid  (cytosol)
   Genes: none (spontaneous)

22. Histidinol dehydrogenase (HISTDa_1)
   L-Histidinol + Nicotinamide adenine dinucleotide -> 2 H+ + L-Histidinal + Nicotinamide adenine dinucleotide - reduced  (cytosol)
   Genes: k141_49_447

23. Histidinal dehydrogenase (HISTDb_1)
   H2O + L-Histidinal + Nicotinamide adenine dinucleotide -> H+ + L-Histidine + Nicotinamide adenine dinucleotide - reduced  (cytosol)
   Genes: k141_49_447

24. Hydroxymethylbilane synthase (HMBS_1)
   H2O + 4 Porphobilinogen -> 4 H+ + Hydroxymethylbilane + 4 Ammonia  (cytosol)

25. NADH peroxidase (NADHPO), EC 1.11.1.1
   Hydrogen peroxide + H+ + Nicotinamide adenine dinucleotide - reduced -> 2 H2O + Nicotinamide adenine dinucleotide  (cytosol)
   Genes: k141_58_27 or (k141_12_36 and k141_12_37)

26. NADH oxidase (NOX), EC 1.6.3.1, 1.6.3.3
   H+ + Nicotinamide adenine dinucleotide - reduced + O2 -> Hydrogen peroxide + Nicotinamide adenine dinucleotide  (cytosol)
   Genes: k141_58_27

27. L-threonine deaminase (THRD_L_1)
   L-Threonine -> 2-Oxobutanoate + H+ + Ammonia  (cytosol)
   Genes: k141_54_182

28. Thymidine kinase GTPThymidine (TMDK2)
   GTP + Thymidine -> DTMP + GDP + H+  (cytosol)
   Genes: k141_58_15

29. Tryptophan synthase (TRPS3_1)
   C'-(3-Indolyl)-glycerol 3-phosphate -> Glyceraldehyde 3-phosphate + Indole  (cytosol)
   Genes: k141_2_66 and k141_2_67

30. Tryptophan synthase (TRPS2_1)
   Indole + L-Serine <-> H2O + L-Tryptophan  (cytosol)
   Genes: k141_2_66 and k141_2_67

31. Aromatic amino acid aminotransferase phenylalanine (araphe3)
   Indolepyruvate + L-Phenylalanine <-> Phenylpyruvate + L-Tryptophan  (cytosol)
   Genes: k141_41_5

32. Aromatic amino acid aminotransferase phenylalanine (araphe1)
   4-Methyl-2-oxopentanoate + L-Phenylalanine <-> L-Leucine + Phenylpyruvate  (cytosol)
   Genes: k141_41_5

33. Aromatic amino acid aminotransferase tryptophan (aratry1)
   4-Methyl-2-oxopentanoate + L-Tryptophan <-> Indolepyruvate + L-Leucine  (cytosol)
   Genes: k141_41_5

34. Aromatic amino acid aminotransferase tryptophan (aratry2)
   (S)-3-Methyl-2-oxopentanoate + L-Tryptophan <-> L-Isoleucine + Indolepyruvate  (cytosol)
   Genes: k141_41_5

35. Aromatic amino acid aminotransferase phenylalanine (araphe2)
   (S)-3-Methyl-2-oxopentanoate + L-Phenylalanine <-> L-Isoleucine + Phenylpyruvate  (cytosol)
   Genes: k141_41_5

36. Aromatic amino acid aminotransferase tyrosine (aratyr2)
   (S)-3-Methyl-2-oxopentanoate + L-Tyrosine <-> 3-(4-Hydroxyphenyl)pyruvate + L-Isoleucine  (cytosol)
   Genes: k141_41_5

37. Aromatic amino acid aminotransferase tyrosine (aratyr1)
   4-Methyl-2-oxopentanoate + L-Tyrosine <-> 3-(4-Hydroxyphenyl)pyruvate + L-Leucine  (cytosol)
   Genes: k141_41_5

38. Aromatic amino acid aminotransferase tyrosine (aratyr3)
   Phenylpyruvate + L-Tyrosine <-> 3-(4-Hydroxyphenyl)pyruvate + L-Phenylalanine  (cytosol)
   Genes: k141_41_5

39. Aromatic amino acid aminotransferase tyrosine (aratyr4)
   Indolepyruvate + L-Tyrosine <-> 3-(4-Hydroxyphenyl)pyruvate + L-Tryptophan  (cytosol)
   Genes: k141_41_5

40. Urease (UREA_1)
   H2O + Urea -> CO2 + 2 Ammonia  (cytosol)
   Genes: k141_54_70 and k141_54_71 and k141_54_73 and k141_54_74 and k141_54_75